AGORA2 Cutibacterium acnes HL096PA3: Beta-alanine metabolism
Organism: Cutibacterium acnes HL096PA3
6 reactions and 8 genes.

reaction | equation | compartment | EC | gene rule | PMID
Aminobutyraldehyde Dehydrogenase | 4-Aminobutanal + H2O + NAD+ → 4-Aminobutanoate + 2 H+ + NADH | cytosol | 1.2.1.-, 1.2.1.19, 1.2.1.3 | WP_002516030.1 or (WP_011183651.1 or HMPREF9337_RS02390) | -
4-Aminobutyraldehyde:nad[c]+ oxidoreductase | 4-Aminobutanal + H2O + NADP+ ⇌ 4-Aminobutanoate + 2 H+ + NADPH | cytosol | 1.2.1.3 | WP_002516030.1 | -
beta-Alanyl-CoA cmmonia-lyase | beta-Alanyl-CoA ⇌ H+ + Ammonium + acryloyl-CoA(4-) | cytosol | - | WP_002519413.1 or HMPREF9337_RS09520 | -
Beta-Aminopropion Aldehyde:NAD+ Oxidoreductase | beta-Aminopropion aldehyde + H2O + NAD+ → beta-alanine + 2 H+ + NADH | cytosol | - | WP_002516030.1 | -
N-(D-1-carboxyethyl)-beta-alanine:NAD+ oxidoreductase(beta-alanine-forming) | beta-Alanopine + H2O + NAD+ ⇌ beta-alanine + H+ + NADH + Pyruvate | cytosol | - | HMPREF9337_RS08845 | -
N-Acetyl-beta-alanine amidohydrolase | H2O + N-Acetyl-beta-alanine ⇌ Acetate + beta-alanine | cytosol | - | WP_002516723.1 or HMPREF9337_RS03185 | -

Genes: WP_002516030.1, WP_011183651.1, HMPREF9337_RS02390, WP_002519413.1, HMPREF9337_RS09520, HMPREF9337_RS08845, WP_002516723.1, HMPREF9337_RS03185